Cardiolipin Biosynthesis CL(14:1(9Z)/16:0/16:1(11Z)/24:1(9Z)) (PW011020)

Organism: Saccharomyces cerevisiae S288C
Source: YMDB

Proteins
Probable 1-acyl-sn-glycerol-3-phosphate acyltransferase (SLC1, YDL052C, P33333); Glycerol-3-phosphate O-acyltransferase 1 (GPT1, YBL011W, P32784); Glycerol-3-phosphate O-acyltransferase 2 (GPT2, YKR067W, P36148); Lysophospholipid acyltransferase (ALE1, YOR175C, Q08548); CDP-diacylglycerol--glycerol-3-phosphate 3-phosphatidyltransferase (PGS1, YCL004W, P25578); Phosphatidate cytidylyltransferase (CDS1, YBR029C, P38221); Cardiolipin synthase (CRD1, YDL142C, Q07560); Lipase 5 (TGL5, YOR081C, Q12043); Lipase 4 (TGL4, YKR089C, P36165); Phosphatidylglycerophosphatase GEP4, mitochondrial (GEP4, YHR100C, P38812); Taz1p (N1NWI7); Cld1p (N1P9W4); Mitochondrial distribution and morphology protein 35 (MDM35, YKL053C-A, O60200); Mitochondrial distribution and morphology protein 10 (MDM10, YAL010C, P18409); Maintenance of mitochondrial morphology protein 1 (MMM1, YLL006W, P41800); Mitochondrial distribution and morphology protein 34 (MDM34, YGL219C, P53083); Phosphatidate cytidylyltransferase, mitochondrial (TAM41, YGR046W, P53230); Protein UPS1, mitochondrial (UPS1, YLR193C, Q05776); Lysophosphatidic acid:oleoyl-CoA acyltransferase 1 (LOA1, YPR139C, Q06508); Mitochondrial distribution and morphology protein 12 (MDM12, YOL009C, Q92328)

Metabolites
Coenzyme A; Glycerol 3-phosphate; Pyrophosphate; LPA(16:0/0:0); Cytidine triphosphate; Palmityl-CoA; Dihydroxyacetone phosphate; Cytidine monophosphate; NADPH; NADP; hexadec-2-enoyl-CoA; palmitoyl-CoA; hydron; water; phosphate; PA(14:1(9Z)/16:0); PA(16:0/16:1(9Z)); CL(14:1(9Z)/16:0/16:1(11Z)/24:1(9Z)); 1-MLCL(0:0/16:0/16:0/16:0); 2-MLCL(16:0/16:0/16:0/0:0); CDP-DG(14:1(9Z)/16:0); CDP-DG(16:1(11Z)/24:1(9Z)); PGP(14:1(9Z)/16:0); PG(14:1(9Z)/16:0); Glycerone phosphate

Reactions of these enzymes among the pathway's metabolites
1. PA(14:1(9Z)/16:0) + Hydrogen Ion + Cytidine triphosphate => Pyrophosphate + CDP-DG(14:1(9Z)/16:0); enzyme: Phosphatidate cytidylyltransferase (CDS1), Phosphatidate cytidylyltransferase, mitochondrial (TAM41)
2. CDP-DG(14:1(9Z)/16:0) + Glycerol 3-phosphate => PGP(14:1(9Z)/16:0) + Hydrogen Ion + Cytidine monophosphate; enzyme: CDP-diacylglycerol--glycerol-3-phosphate 3-phosphatidyltransferase (PGS1)
3. PGP(14:1(9Z)/16:0) + Water => Phosphate + PG(14:1(9Z)/16:0); enzyme: Phosphatidylglycerophosphatase GEP4, mitochondrial (GEP4)
4. PG(14:1(9Z)/16:0) + CDP-DG(16:1(11Z)/24:1(9Z)) => Cytidine monophosphate + Hydrogen Ion + CL(14:1(9Z)/16:0/16:1(11Z)/24:1(9Z)); enzyme: Cardiolipin synthase (CRD1)
5. CL(14:1(9Z)/16:0/16:1(11Z)/24:1(9Z)) => 1-MLCL(0:0/16:0/16:0/16:0); enzyme: Cld1p (N1P9W4)
6. 2-MLCL(16:0/16:0/16:0/0:0) => CL(14:1(9Z)/16:0/16:1(11Z)/24:1(9Z)); enzyme: Taz1p (N1NWI7)